One subsystem of Model Exported from COBRA Toolbox (BioSystemsUM/merlinv4_paper), a genome-scale metabolic model of Toxoplasma gondii ME49: 16 reactions and 20 genes.

1. L-selenocysteine selenide-lyase (L-alanine-forming)
   Reduced acceptor + L-Selenocysteine <=> Acceptor + L-Alanine + Hydrogen selenide  (unknownCompartment1)
   Genes: TGME49_216170 or TGME49_211090 or TGME49_300120
   Note: Included by getKEGGModelForOrganism (using HMMs)

2. ATP:selenide, water phosphotransferase
   H2O + ATP + Hydrogen selenide <=> Orthophosphate + AMP + Selenophosphoric acid  (unknownCompartment1)
   Genes: TGME49_280560
   Note: Included by getKEGGModelForOrganism (using HMMs)

3. selenophosphate:O-phospho-L-seryl-tRNA(Sec) selenium transferase
   H2O + Selenophosphoric acid + O-Phosphoseryl-tRNA(Sec) <=> 2 Orthophosphate + L-Selenocysteinyl-tRNA(Sec)  (unknownCompartment1)
   Genes: TGME49_315170
   Note: Included by getKEGGModelForOrganism (using HMMs)

4. hydrogen selenide:NADP+ oxidoreductase
   3 H2O + 3 NADP+ + Hydrogen selenide => 3 NADPH + 5 H+ + Selenite  (unknownCompartment1)
   Genes: TGME49_255890 or TGME49_219130 or PDHE3II or TGME49_207620 or TGME49_309730 or TGME49_246920
   Note: Included by getKEGGModelForOrganism (using HMMs)

5. ATP:selenate adenylyltransferase
   ATP + Selenate => Diphosphate + Adenylylselenate  (unknownCompartment1)
   Genes: TGME49_282230
   Note: Included by getKEGGModelForOrganism (using HMMs)

6. O-phosphorylhomoserine:selenocysteine Se-(3-amino-3-carboxypropyl)transferase;
   L-Selenocysteine + O-Phosphorylhomoserine <=> Orthophosphate + L-Selenocystathionine  (unknownCompartment1)
   Genes: TGME49_312930
   Note: Included by getKEGGModelForOrganism (using HMMs)

7. Selenocystathionine L-homocysteine-lyase (deaminating)
   H2O + L-Selenocystathionine <=> Ammonia + Pyruvate + Selenohomocysteine  (unknownCompartment1)
   Genes: TGME49_264030 or TGME49_234440 or TGME49_312930
   Note: Included by getKEGGModelForOrganism (using HMMs)

8. Se-methyl-L-selenocysteine methaneselenol-lyase (deaminating; pyruvate-forming)
   H2O + Se-Methyl-L-selenocysteine <=> Ammonia + Pyruvate + Methaneselenol  (unknownCompartment1)
   Genes: TGME49_264030 or TGME49_234440 or TGME49_312930
   Note: Included by getKEGGModelForOrganism (using HMMs)

9. Selenomethionine methanethiol-lyase (deaminating)
   H2O + L-Selenomethionine <=> Ammonia + 2-Oxobutanoate + Methaneselenol  (unknownCompartment1)
   Genes: TGME49_312930
   Note: Included by getKEGGModelForOrganism (using HMMs)

10. 5-methyltetrahydropteroyltri-L-glutamate:L-selenohomocysteine Se-methyltransferase
   5-Methyltetrahydropteroyltri-L-glutamate + Selenohomocysteine <=> Tetrahydropteroyltri-L-glutamate + L-Selenomethionine  (unknownCompartment1)
   Genes: TGME49_257750
   Note: Included by getKEGGModelForOrganism (using HMMs)

11. Selenomethionine:tRNAMet ligase (AMP-forming)
   ATP + tRNA(Met) + L-Selenomethionine <=> Diphosphate + AMP + Selenomethionyl-tRNA(Met)  (unknownCompartment1)
   Genes: TGME49_289300 or TGME49_286180
   Note: Included by getKEGGModelForOrganism (using HMMs)

12. O4-succinyl-L-homoserine:L-selenocysteine Se-(3-amino-3-carboxypropyl)transferase;
   O-Succinyl-L-homoserine + L-Selenocysteine <=> Succinate + L-Selenocystathionine  (unknownCompartment1)
   Genes: TGME49_312930
   Note: Included by getKEGGModelForOrganism (using HMMs)

13. L-seryl-tRNA(Sec) kinase
   ATP + L-Seryl-tRNA(Sec) => ADP + O-Phosphoseryl-tRNA(Sec)  (unknownCompartment1)
   Genes: TGME49_313422
   Note: Included by getKEGGModelForOrganism (using HMMs)

14. S-adenosyl-L-methionine:dimethyl-selenide Se-methyltransferase
   S-Adenosyl-L-methionine + Dimethyl selenide <=> S-Adenosyl-L-homocysteine + Trimethylselenonium  (unknownCompartment1)
   Genes: TGME49_202360
   Note: Included by getKEGGModelForOrganism (using HMMs)

15. methaneselenol:NADP+ oxidoreductase
   2 NADPH + 2 H+ + Methylselenic acid => 2 H2O + 2 NADP+ + Methaneselenol  (unknownCompartment1)
   Genes: TGME49_255890 or TGME49_219130 or PDHE3II or TGME49_207620 or TGME49_309730 or TGME49_246920
   Note: Included by getKEGGModelForOrganism (using HMMs)

16. L-methionine:methylselenopyruvate aminotransferase
   4-Methylthio-2-oxobutanoic acid + Se-Methyl-L-selenocysteine => L-Methionine + Methylselenopyruvate  (unknownCompartment1)
   Genes: TGME49_264030 or TGME49_234440
   Note: Included by getKEGGModelForOrganism (using HMMs)

Subsystem: Selenocompound metabolism